One subsystem of auto (LikeScience/finding-community-objective-functions), a genome-scale metabolic model of an organism or community that the file does not name: 5 reactions and 7 genes.
The model file names no subsystems; reactions are grouped by the subsystem or pathway that their identifiers have in BiGG, VMH, KEGG or MetaCyc, so a group may be only a fragment of its pathway.

1. Glycerone-phosphate phospho-lyase, EC 4.2.3.3
   Glycerone-phosphate → H+ + Phosphate + 2-Oxopropanal  (cytosol)
   Genes: CAETHG_RS13880
   Note: GENE_LIST: CAETHG_RS13880;Gene Name: CAETHG_RS13880;Enzyme Name: Glycerone-phosphate phospho-lyase_c0;EC: Unknown

2. Acetyl-CoA:formate C-acetyltransferase, EC 2.3.1.-, 2.3.1.54
   CoA + 2-Oxobutyrate ⇌ Formate + Propionyl-CoA  (cytosol)
   Genes: CAETHG_RS16075 or CAETHG_RS03170 or CAETHG_RS08860
   Note: GENE_LIST: (CAETHG_RS16075) or (CAETHG_RS03170) or (CAETHG_RS08860);Gene Name: (CAETHG_RS16075) or (CAETHG_RS03170) or (CAETHG_RS08860);Enzyme Name: Acetyl-CoA:formate C-acetyltransferase_c0;EC: Unknown

3. acetyl-CoA:phosphate acetyltransferase, EC 2.3.1.-, 2.3.1.222, 2.3.1.8
   H+ + Phosphate + Propionyl-CoA ⇌ CoA + Propionyl phosphate  (cytosol)
   Genes: CAETHG_RS16490
   Note: GENE_LIST: CAETHG_RS16490;Gene Name: CAETHG_RS16490;Enzyme Name: acetyl-CoA:phosphate acetyltransferase_c0;EC: Unknown

4. ATP:acetate phosphotransferase, EC 2.7.2.1, 2.7.2.15
   ATP + H+ + Propionate ⇌ ADP + Propionyl phosphate  (cytosol)
   Genes: CAETHG_RS16495
   Note: GENE_LIST: CAETHG_RS16495;Gene Name: CAETHG_RS16495;Enzyme Name: ATP:acetate phosphotransferase_c0;EC: Unknown

5. (2S,3R)-3-Hydroxybutane-1,2,3-tricarboxylate pyruvate-lyase, EC 4.1.3.30
   Methylisocitrate ⇌ Succinate + Pyruvate  (cytosol)
   Genes: CAETHG_RS12370
   Note: GENE_LIST: CAETHG_RS12370;Gene Name: CAETHG_RS12370;Enzyme Name: (2S,3R)-3-Hydroxybutane-1,2,3-tricarboxylate pyruvate-lyase_c0;EC: Unknown

Subsystem: Propanoate metabolism